# Base excision repair - Gordonia sp. X0973
KEGG pathway goo03410
Organism: Gordonia sp. X0973 (Prokaryotes > Bacteria > Actinomycetota > Gordonia)
Projected from a reference pathway through KEGG orthologs, so not all of it need apply to this organism.
Only part of this genome's gene assignments is listed here.
Class: Genetic Information Processing > Replication and repair

Genes
- ligA (HUN08_11845): DNA ligase (NAD+) [K01972; EC 6.5.1.2]
- polA (HUN08_07825): DNA polymerase I [K02335; EC 2.7.7.7]
- nth (HUN08_01635): endonuclease III [K10773; EC 3.2.2.-, 4.2.99.18]
